# Cardiolipin Biosynthesis CL(a-13:0/i-24:0/i-15:0/i-13:0)[rac] (SMP0494020)

Organism: Homo sapiens
Category: Metabolite Pathway / Metabolic

## Description
Cardiolipin (CL) is an important component of the inner mitochondrial membrane where it constitutes about 20% of the total lipid composition. It is essential for the optimal function of numerous enzymes that are involved in mitochondrial energy metabolism (Wikipedia). Cardiolipin biosynthesis occurs mainly in the mitochondria, but there also exists an alternative synthesis route for CDP-diacylglycerol that takes place in the endoplasmic reticulum. This second route may supplement this pathway. All membrane-localized enzymes are coloured dark green in the image. First, dihydroxyacetone phosphate (or glycerone phosphate) from glycolysis is used by the cytosolic enzyme glycerol-3-phosphate dehydrogenase [NAD(+)] to synthesize sn-glycerol 3-phosphate. Second, the mitochondrial outer membrane enzyme glycerol-3-phosphate acyltransferase esterifies an acyl-group to the sn-1 position of sn-glycerol 3-phosphate to form 1-acyl-sn-glycerol 3-phosphate (lysophosphatidic acid or LPA). Third, the enzyme 1-acyl-sn-glycerol-3-phosphate acyltransferase converts LPA into phosphatidic acid (PA or 1,2-diacyl-sn-glycerol 3-phosphate) by esterifying an acyl-group to the sn-2 position of the glycerol backbone. PA is then transferred to the inner mitochondrial membrane to continue cardiolipin synthesis. Fourth, magnesium-dependent phosphatidate cytidylyltransferase catalyzes the conversion of PA into CDP-diacylglycerol. Fifth, CDP-diacylglycerol--glycerol-3-phosphate 3-phosphatidyltransferase synthesizes phosphatidylglycerophosphate (PGP). Sixth, phosphatidylglycerophosphatase and protein-tyrosine phosphatase dephosphorylates PGP to form phosphatidylglycerol (PG). Last, cardiolipin synthase catalyzes the synthesis of cardiolipin by transferring a phosphatidyl group from a second CDP-diacylglycerol to PG. It requires a divalent metal cation cofactor.

## Proteins
Glycerol-3-phosphate dehydrogenase [NAD(+)], cytoplasmic (GPD1, P21695); 1-Acyl-sn-glycerol-3-phosphate acyltransferase epsilon (AGPAT5, Q9NUQ2); Phosphatidate cytidylyltransferase 2 (CDS2, O95674); CDP-diacylglycerol--glycerol-3-phosphate 3-phosphatidyltransferase, mitochondrial (PGS1, Q32NB8); Phosphatidylglycerophosphatase and protein-tyrosine phosphatase 1 (PTPMT1, Q8WUK0); Cardiolipin synthase (CRLS1, Q9UJA2); Glycerol-3-phosphate acyltransferase

## Genes in the diagram
GPAM

## Metabolites
Anteisotridecanoyl-CoA; CDP-DG(a-13:0/i-24:0); CDP-DG(i-15:0/i-13:0); Coenzyme A; Cytidine monophosphate; Cytidine triphosphate; Dihydroxyacetone phosphate; Glycerol 3-phosphate; Hydrogen Ion; Isotetracosanoyl-CoA; LysoPA(a-13:0/0:0); NAD; NADH; PA(a-13:0/i-24:0); PG(16:0/16:0); PGP(a-13:0/i-24:0); Phosphate; Pyrophosphate; Water

## Reactions among these elements
1. Dihydroxyacetone phosphate + NADH => Glycerol 3-phosphate + NAD; catalyst: Glycerol-3-phosphate dehydrogenase [NAD(+)], cytoplasmic (GPD1)
2. Anteisotridecanoyl-CoA + Glycerol 3-phosphate => Coenzyme A + LysoPA(a-13:0/0:0); catalyst: Glycerol-3-phosphate acyltransferase (GPAM)
3. LysoPA(a-13:0/0:0) + Isotetracosanoyl-CoA => PA(a-13:0/i-24:0) + Coenzyme A; catalyst: 1-Acyl-sn-glycerol-3-phosphate acyltransferase epsilon (AGPAT5)
4. Cytidine triphosphate + PA(a-13:0/i-24:0) => Pyrophosphate + CDP-DG(a-13:0/i-24:0); catalyst: Phosphatidate cytidylyltransferase 2 (CDS2)
5. CDP-DG(a-13:0/i-24:0) + Glycerol 3-phosphate => PGP(a-13:0/i-24:0) + Cytidine monophosphate; catalyst: CDP-diacylglycerol--glycerol-3-phosphate 3-phosphatidyltransferase, mitochondrial (PGS1)

## References
PMID 16678169, PMID 21173190, PMID 22409430, PMID 16460752, PMID 24549054, PMID 7772607, PMID 14702039, PMID 17974005